487215.4 (emmamglass/PATHGENN): Exchange and demand reactions
Organism: Streptococcus pyogenes Alab49
56 reactions.

Boundary reactions, extracellular, both ways: L-Alanine; L-Arginine; L-Asparagine; L-Aspartate; L-Cysteine; L-Glutamine; L-Glutamate; Glycine; L-Histidine; L-Isoleucine; L-Leucine; L-Lysine; L-Methionine; L-Phenylalanine; L-Proline; L-Serine; L-Threonine; L-Tryptophan; L-Tyrosine; L-Valine; D-Glucose; Co2+; Mn2+; Mg; Na+; Ca2+; Fe2+; K+; Cl-.

Boundary reactions, cytosol, both ways: N-Carbamoyl-L-aspartate; Co2+; Fe2+; Na+; L-Proline; L-Valine; L-Lysine; Mn2+; Cl-; L-Isoleucine; L-Tryptophan; L-Leucine; Ala-Ala; L-Serine; L-Phenylalanine; L-Asparagine; L-Methionine S-oxide; Cys-Gly; Ca2+; Mg; Brachiose; L-Threonine; K+; L-Glutamine; L-Tyrosine; Sulfite; L-Arginine.